Pathway: Quorum sensing - Klebsiella oxytoca CAV1374
KEGG pathway koc02024
Organism: Klebsiella oxytoca CAV1374 (Prokaryotes > Bacteria > Enterobacteria > Klebsiella)
The steps and any description are KEGG's general ones. This genome's genes are matched to them by orthology.
Class: Cellular Processes > Cellular community - prokaryotes

[Interactions and regulation (reference wiring, genes placed by orthology)]
- AB185_10845 [qseC] activates AB185_10850 [qseB], AB185_27665 [kdpE] and AB185_14520 [glrR] by phosphorylation.
- AB185_14520 [glrR] indirectly represses expression of AB185_30000 [fusK] and AB185_29995 [fusR].
- AB185_10850 [qseB] represses expression of AB185_30000 [fusK] and AB185_29995 [fusR].
- AB185_14510 [glrK] activates AB185_14520 [glrR] by phosphorylation.
- AB185_13465 [luxS] is linked to R-THMF (relation type not given).
- R-THMF is linked to AB185_10490 [lsrR] (relation type not given).
- AB185_10490 [lsrR] represses expression of AB185_10495 [lsrA], AB185_10510 [lsrB], AB185_10500 [lsrC], AB185_10505 [lsrD], AB185_10515 [lsrF], AB185_10520 [lsrG], AB185_10485 [lsrK] and AB185_10490 [lsrR].
- AB185_30000 [fusK] activates AB185_29995 [fusR] by phosphorylation.
- AB185_09245 [crp]/AB185_06285 [crp] induces expression of AB185_05290 [zur].

[Genes]
- AB185_13465: S-ribosylhomocysteinase [K07173; EC 4.4.1.21]
- hfq (AB185_33725): RNA-binding protein Hfq [K03666]
- AB185_23850: anthranilate synthase component I [K01657; EC 4.1.3.27]
- AB185_16775: rhamnosyl transferase [K12990; EC 2.4.1.-]
- AB185_14290: phospho-2-dehydro-3-deoxyheptonate aldolase [K01626; EC 2.5.1.54]
- AB185_19010: phospho-2-dehydro-3-deoxyheptonate aldolase [K01626; EC 2.5.1.54]
- AB185_20705: phospho-2-dehydro-3-deoxyheptonate aldolase [K01626; EC 2.5.1.54]
- AB185_27380: phospho-2-dehydro-3-deoxyheptonate aldolase [K01626; EC 2.5.1.54]
- AB185_20690: phenazine-specific anthranilate synthase [K13063; EC 2.6.1.86]
- AB185_10845: sensor protein QseC [K07645; EC 2.7.13.3]
- AB185_10850: transcriptional regulator [K07666]
- AB185_14510: histidine kinase [K07711; EC 2.7.13.3]
- AB185_14520: response regulator GlrR [K07715]
- AB185_27665: transcriptional regulator [K07667]
- AB185_30000: histidine kinase [K20263; EC 2.7.13.3]
- AB185_29995: transcriptional regulator [K20264]
- AB185_16640: LuxR family transcriptional regulator [K07782]
- AB185_17520: LuxR family transcriptional regulator [K07782]
- AB185_10510: autoinducer 2-binding protein lsrB [K10555]
- AB185_10500: ABC transporter permease [K10556]
- AB185_10505: autoinducer 2 import system permease LsrD [K10557]
- AB185_10495: ABC transporter ATP-binding protein [K10558]
- AB185_10485: autoinducer kinase [K11216; EC 2.7.1.189]
- AB185_10490: transcriptional regulator LsrR [K11531]
- AB185_10515: autoinducer 2 aldolase [K08321; EC 2.3.1.245]
- AB185_10520: autoinducer-2 (AI-2) modifying protein LsrG [K11530; EC 5.3.1.32]
- AB185_03635: conjugal transfer protein TrbB [K20527; EC 7.4.2.8]
- AB185_04205: conjugal transfer protein TrbB [K20527; EC 7.4.2.8]
- AB185_03630: conjugal transfer protein TrbC [K20528]
- AB185_04200: conjugal transfer protein TrbC [K20528]
- AB185_03625: conjugal transfer protein TrbD [K20529]
- AB185_04195: conjugal transfer protein TrbD [K20529]
- AB185_03620: conjugal transfer protein TrbE [K20530; EC 7.4.2.8]
- AB185_04190: conjugal transfer protein TrbE [K20530; EC 7.4.2.8]
- AB185_03615: conjugal transfer protein TrbJ [K20266]
- AB185_04185: conjugal transfer protein TrbJ [K20266]
- AB185_03605: conjugal transfer protein TrbL [K07344]
- AB185_04175: conjugal transfer protein TrbL [K07344]
- AB185_03600: conjugal transfer protein TrbF [K20531]
- AB185_04170: conjugal transfer protein TrbF [K20531]
- AB185_02170: conjugal transfer protein TrbG [K20532]
- AB185_03595: conjugal transfer protein TrbG [K20532]
- AB185_04165: conjugal transfer protein TrbG [K20532]
- AB185_00370: conjugal transfer protein TrbI [K20533]
- AB185_02175: conjugal transfer protein TraI [K20533]
- AB185_03590: conjugal transfer protein TrbI [K20533]
- AB185_04160: conjugal transfer protein TrbI [K20533]
- AB185_21925: spermidine/putrescine ABC transporter substrate-binding protein [K02055]
- AB185_21940: spermidine/putrescine ABC transporter permease [K02053]
- AB185_21935: spermidine/putrescine ABC transporter permease [K02054]
- AB185_21930: polyamine ABC transporter ATP-binding protein [K02052]
- AB185_08900: leucine ABC transporter substrate-binding protein [K01999]
- AB185_08910: leucine ABC transporter substrate-binding protein [K01999]
- AB185_30050: branched-chain amino acid ABC transporter substrate-binding protein [K01999]
- AB185_08915: branched-chain amino acid transporter permease subunit LivH [K01997]
- AB185_30055: branched-chain amino acid ABC transporter permease [K01997]
- AB185_30060: branched-chain amino acid ABC transporter permease [K01998]
- livM (AB185_08920): leucine/isoleucine/valine transporter permease subunit [K01998]
- livG (AB185_08925): leucine/isoleucine/valine transporter ATP-binding subunit [K01995]
- livG (AB185_30065): leucine/isoleucine/valine transporter ATP-binding subunit [K01995]
- AB185_30070: amino acid ABC transporter ATPase [K01996]
- livF (AB185_08930): leucine/isoleucine/valine transporter ATP-binding subunit [K01996]
- AB185_25300: pectate lyase [K01728; EC 4.2.2.2]
- rcsA (AB185_17480): capsule biosynthesis protein CapA [K07781]
- AB185_18285: long-chain fatty acid--CoA ligase [K01897; EC 6.2.1.3]
- AB185_11900: AMP-dependent synthetase [K01897; EC 6.2.1.3]
- AB185_09245: Crp/Fnr family transcriptional regulator [K10914]
- AB185_06285: CarD family transcriptional regulator [K10914]
- AB185_05290: zinc uptake transcriptional repressor [K09823]
- ribA (AB185_23775): GTP cyclohydrolase [K01497; EC 3.5.4.25]
- ribD (AB185_29700): 5-amino-6-(5-phosphoribosylamino)uracil reductase [K11752; EC 3.5.4.26, 1.1.1.193]
- AB185_21980: membrane protein [K09936]
- AB185_22440: hypothetical protein [K09936]
- AB185_22445: membrane protein [K09936]
- AB185_07615: multidrug transporter [K18139]
- AB185_21705: transporter [K18139]
- AB185_18855: peptide ABC transporter substrate-binding protein [K15580]
- AB185_23585: peptide ABC transporter substrate-binding protein [K15580]
- AB185_25795: peptide ABC transporter substrate-binding protein [K15580]
- oppB (AB185_18860): oligopeptide transporter permease [K15581]
- AB185_18865: peptide ABC transporter permease [K15582]
- oppD (AB185_18870): oligopeptide transporter ATP-binding component [K15583]
- AB185_18875: peptide ABC transporter ATP-binding protein [K10823]
- AB185_22305: ABC transporter substrate-binding protein [K02035]
- AB185_19545: ABC transporter substrate-binding protein [K02035]
- AB185_28455: ABC transporter substrate-binding protein [K02035]
- AB185_16530: ABC transporter substrate-binding protein [K02035]
- AB185_16670: diguanylate cyclase [K02035]
- AB185_22300: peptide ABC transporter permease [K02033]
- AB185_19540: diguanylate cyclase [K02033]
- AB185_28450: ABC transporter permease [K02033]
- AB185_16535: ABC transporter permease [K02033]
- AB185_16650: ABC transporter permease [K02033]
- AB185_22295: ABC transporter permease [K02034]
- AB185_19535: peptide ABC transporter permease [K02034]
- AB185_28445: ABC transporter permease [K02034]
- AB185_16540: D-ala-D-ala transporter subunit [K02034]
- AB185_16655: nickel ABC transporter permease [K02034]
- AB185_22290: ABC transporter ATP-binding protein [K02031]
- dppD (AB185_28435): peptide ABC transporter ATP-binding protein [K02031]
- AB185_16545: peptide ABC transporter ATP-binding protein [K02031]
- AB185_19530: peptide ABC transporter ATPase [K02031]
- AB185_16660: methionine ABC transporter ATP-binding protein [K02031]
- AB185_28440: peptide ABC transporter ATPase [K02032]
- AB185_16550: peptide ABC transporter ATP-binding protein [K02032]
- AB185_16665: ABC transporter ATP-binding protein [K02032]
- AB185_19525: peptide ABC transporter substrate-binding protein [K02032]
- AB185_07310: membrane protein insertase [K03217]
- secE (AB185_05820): preprotein translocase subunit SecE [K03073]
- secG (AB185_10105): preprotein translocase subunit SecG [K03075]
- secY (AB185_09485): preprotein translocase subunit SecY [K03076]
- yajC (AB185_29745): preprotein translocase subunit YajC [K03210]
- secA (AB185_31475): preprotein translocase subunit SecA [K03070; EC 7.4.2.8]
- AB185_08860: cell division protein FtsY [K03110]
- AB185_08060: preprotein translocase subunit SecB [K03071]
- AB185_14240: signal recognition particle [K03106; EC 3.6.5.4]
